A KEGG organism pathway
Organism: Xanthomonas citri pv. citri NT17 (Prokaryotes > Bacteria > other Gammaproteobacteria > Xanthomonas)
The steps and any description are KEGG's general ones. This genome's genes are matched to them by orthology.

Reaction sequence 1:
(1) D-Fructose 6-phosphate => D-Glucosamine 6-phosphate. L-Glutamine + D-Fructose 6-phosphate <=> L-Glutamate + D-Glucosamine 6-phosphate (R00768, EC 2.6.1.16). Catalysed by glutamine---fructose-6-phosphate transaminase (isomerizing): J169_00832, J169_03820.
(2) D-Glucosamine 6-phosphate => alpha-D-Glucosamine 1-phosphate. alpha-D-Glucosamine 1-phosphate <=> D-Glucosamine 6-phosphate (R02060, EC 5.4.2.10). Catalysed by phosphoglucosamine mutase: J169_02892.
(3) alpha-D-Glucosamine 1-phosphate => N-Acetyl-alpha-D-glucosamine 1-phosphate. Acetyl-CoA + alpha-D-Glucosamine 1-phosphate <=> CoA + N-Acetyl-alpha-D-glucosamine 1-phosphate (R05332, EC 2.3.1.157). Catalysed by bifunctional UDP-N-acetylglucosamine pyrophosphorylase / glucosamine-1-phosphate N-acetyltransferase: J169_03827.
(4) N-Acetyl-alpha-D-glucosamine 1-phosphate => UDP-N-acetyl-alpha-D-glucosamine. UTP + N-Acetyl-alpha-D-glucosamine 1-phosphate <=> Diphosphate + UDP-N-acetyl-alpha-D-glucosamine (R00416, EC 2.7.7.23). Catalysed by bifunctional UDP-N-acetylglucosamine pyrophosphorylase / glucosamine-1-phosphate N-acetyltransferase: J169_03827.
(5) UDP-N-acetyl-alpha-D-glucosamine => UDP-N-acetyl-3-(1-carboxyvinyl)-D-glucosamine. Phosphoenolpyruvate + UDP-N-acetyl-alpha-D-glucosamine <=> UDP-N-acetyl-3-(1-carboxyvinyl)-D-glucosamine + Orthophosphate (R00660, EC 2.5.1.7). Catalysed by UDP-N-acetylglucosamine 1-carboxyvinyltransferase: J169_03148.
(6) UDP-N-acetyl-3-(1-carboxyvinyl)-D-glucosamine => UDP-N-acetylmuramate. UDP-N-acetylmuramate + NAD+ <=> UDP-N-acetyl-3-(1-carboxyvinyl)-D-glucosamine + NADH + H+ (R03191, EC 1.3.1.98). Catalysed by UDP-N-acetylmuramate dehydrogenase: J169_01957. Alternatively: UDP-N-acetylmuramate + NADP+ <=> UDP-N-acetyl-3-(1-carboxyvinyl)-D-glucosamine + NADPH + H+ (R03192, EC 1.3.1.98). Catalysed by UDP-N-acetylmuramate dehydrogenase: J169_01957.

Reaction sequence 2:
(1) D-Ribulose 5-phosphate => D-Arabinose 5-phosphate. D-Arabinose 5-phosphate <=> D-Ribulose 5-phosphate (R01530, EC 5.3.1.13). Catalysed by arabinose-5-phosphate isomerase: J169_03150.
(2) D-Arabinose 5-phosphate => 3-Deoxy-D-manno-octulosonate 8-phosphate. 3-Deoxy-D-manno-octulosonate 8-phosphate + Orthophosphate <=> Phosphoenolpyruvate + D-Arabinose 5-phosphate + H2O (R03254, EC 2.5.1.55). Catalysed by 2-dehydro-3-deoxyphosphooctonate aldolase (KDO 8-P synthase): J169_01868.
(3) 3-Deoxy-D-manno-octulosonate 8-phosphate => 3-Deoxy-D-manno-octulosonate. 3-Deoxy-D-manno-octulosonate 8-phosphate + H2O <=> 3-Deoxy-D-manno-octulosonate + Orthophosphate (R03350, EC 3.1.3.45). Catalysed by 3-deoxy-D-manno-octulosonate 8-phosphate phosphatase (KDO 8-P phosphatase): J169_03151.
(4) 3-Deoxy-D-manno-octulosonate => CMP-3-deoxy-D-manno-octulosonate. CTP + 3-Deoxy-D-manno-octulosonate <=> Diphosphate + CMP-3-deoxy-D-manno-octulosonate (R03351, EC 2.7.7.38). Catalysed by 3-deoxy-manno-octulosonate cytidylyltransferase (CMP-KDO synthetase): J169_02246.

Reaction sequence 3:
(1) D-Glucose 1-phosphate => dTDP-glucose. dTTP + D-Glucose 1-phosphate <=> Diphosphate + dTDP-glucose (R02328, EC 2.7.7.24). Catalysed by glucose-1-phosphate thymidylyltransferase: J169_03766.
(2) dTDP-glucose => dTDP-4-oxo-6-deoxy-D-glucose. dTDP-glucose <=> dTDP-4-oxo-6-deoxy-D-glucose + H2O (R06513, EC 4.2.1.46). Catalysed by dTDP-glucose 4,6-dehydratase: J169_03767.
(3) dTDP-4-oxo-6-deoxy-D-glucose <=> dTDP-4-dehydro-beta-L-rhamnose (R06514, EC 5.1.3.13). Catalysed by dTDP-4-dehydrorhamnose 3,5-epimerase: J169_03765.
(4) dTDP-4-dehydro-beta-L-rhamnose => dTDP-L-rhamnose. dTDP-L-rhamnose + NADP+ <=> dTDP-4-dehydro-beta-L-rhamnose + NADPH + H+ (R02777, EC 1.1.1.133). Catalysed by dTDP-4-dehydrorhamnose reductase: J169_03764.

Reaction sequence 4:
(1) 1,6-Anhydro-N-acetyl-beta-muramate => N-Acetylmuramic acid 6-phosphate. ATP + 1,6-Anhydro-N-acetyl-beta-muramate + H2O <=> ADP + N-Acetylmuramic acid 6-phosphate (R12755, EC 2.7.1.170). Catalysed by anhydro-N-acetylmuramic acid kinase: J169_04075.
(2) N-Acetylmuramic acid 6-phosphate => N-Acetylmuramate. N-Acetylmuramic acid 6-phosphate + H2O <=> N-Acetylmuramate + Orthophosphate (R11785, EC 3.1.3.105). Catalysed by N-acetyl-D-muramate 6-phosphate phosphatase: J169_02545.
(3) N-Acetylmuramate => N-Acetylmuramic acid alpha-1-phosphate. N-Acetylmuramate + ATP <=> N-Acetylmuramic acid alpha-1-phosphate + ADP (R11024, EC 2.7.1.221). Catalysed by N-acetylmuramate 1-kinase: J169_03137.
(4) N-Acetylmuramic acid alpha-1-phosphate => UDP-N-acetylmuramate. N-Acetylmuramic acid alpha-1-phosphate + UTP <=> UDP-N-acetylmuramate + Diphosphate (R11025, EC 2.7.7.99). Catalysed by N-acetyl-alpha-D-muramate 1-phosphate uridylyltransferase: J169_03138.

Reaction sequence 5:
(1) alpha-D-Glucose => alpha-D-Glucose 6-phosphate. ATP + alpha-D-Glucose <=> ADP + alpha-D-Glucose 6-phosphate (R01786, EC 2.7.1.2). Catalysed by glucokinase: J169_02226, J169_03254, J169_03300.
(2) alpha-D-Glucose 6-phosphate => D-Glucose 1-phosphate. D-Glucose 1-phosphate <=> alpha-D-Glucose 6-phosphate (R00959, EC 5.4.2.2). Catalysed by phosphomannomutase / phosphoglucomutase: J169_03761, J169_04088.
(3) D-Glucose 1-phosphate => UDP-glucose. UTP + D-Glucose 1-phosphate <=> Diphosphate + UDP-glucose (R00289, EC 2.7.7.9). Catalysed by UTP--glucose-1-phosphate uridylyltransferase: J169_02461.

Reaction sequence 6:
(1) D-Fructose 6-phosphate <=> D-Mannose 6-phosphate. D-Mannose 6-phosphate <=> D-Fructose 6-phosphate (R00772, EC 5.3.1.8). Catalysed by mannose-1-phosphate guanylyltransferase / mannose-6-phosphate isomerase: J169_03762.
(2) D-Mannose 6-phosphate <=> D-Mannose 1-phosphate (R01818, EC 5.4.2.8). Catalysed by phosphomannomutase / phosphoglucomutase: J169_03761, J169_04088.
(3) D-Mannose 1-phosphate => GDP-mannose. GTP + D-Mannose 1-phosphate <=> Diphosphate + GDP-mannose (R00885, EC 2.7.7.13). Catalysed by mannose-1-phosphate guanylyltransferase / mannose-6-phosphate isomerase: J169_03762.

Reaction sequence 7:
(1) UDP-glucose => UDP-glucuronate. UDP-glucose + H2O + 2 NAD+ <=> UDP-glucuronate + 2 NADH + 2 H+ (R00286, EC 1.1.1.22). Catalysed by UDPglucose 6-dehydrogenase: J169_01701, J169_03763.
(2) UDP-glucuronate <=> UDP-D-galacturonate (R01385, EC 5.1.3.6). Catalysed by UDP-glucuronate 4-epimerase: J169_04084.

Reaction sequence 8:
(1) UDP-glucose <=> UDP-alpha-D-galactose (R00291, EC 5.1.3.2). Catalysed by UDP-glucose 4-epimerase: J169_03917.
(2) UDP-alpha-D-galactose <=> UDP-alpha-D-galactofuranose (R00505, EC 5.4.99.9). Catalysed by UDP-galactopyranose mutase: J169_03919.

Reaction sequence 9 (genes listed for only part of it):
(1) UDP-N-acetyl-alpha-D-glucosamine => UDP-N-acetyl-2-amino-2-deoxy-D-glucuronate. UDP-N-acetyl-alpha-D-glucosamine + 2 NAD+ + H2O <=> UDP-N-acetyl-2-amino-2-deoxy-D-glucuronate + 2 NADH + 2 H+ (R00421, EC 1.1.1.136). Catalysed by UDP-N-acetyl-D-glucosamine/UDP-N-acetyl-D-galactosamine dehydrogenase: J169_02262.
(2) UDP-N-acetyl-2-amino-2-deoxy-D-glucuronate <=> UDP-N-acetyl-D-galactosaminuronic acid. Reaction R08706. No gene is listed for this step.
(3) From the substrate of step 1: UDP-N-acetyl-alpha-D-glucosamine <=> UDP-N-acetyl-D-galactosamine. Reaction R00418. No gene is listed for this step.
(4) UDP-N-acetyl-D-galactosamine => UDP-N-acetyl-D-galactosaminuronic acid. UDP-N-acetyl-D-galactosamine + 2 NAD+ + H2O <=> UDP-N-acetyl-D-galactosaminuronic acid + 2 NADH + 2 H+ (R06894, EC 1.1.1.-). Catalysed by UDP-N-acetyl-D-glucosamine/UDP-N-acetyl-D-galactosamine dehydrogenase: J169_02262.

Further reactions:
- UDP-N-acetyl-alpha-D-glucosamine <=> UDP-N-acetyl-D-mannosamine (R00420, EC 5.1.3.14). Catalysed by UDP-N-acetylglucosamine 2-epimerase (non-hydrolysing): J169_00152.
- alpha-D-Glucose 6-phosphate <=> D-Fructose 6-phosphate (R13199, EC 5.3.1.9). Catalysed by glucose-6-phosphate isomerase: J169_01942.
- UDP-L-arabinose <=> UDP-L-arabinofuranose (R09009, EC 5.4.99.9). Catalysed by UDP-galactopyranose mutase: J169_03919.
- N-Acetyl-D-glucosamine => N-Acetyl-alpha-D-glucosamine 1-phosphate. N-Acetyl-D-glucosamine + ATP <=> N-Acetyl-alpha-D-glucosamine 1-phosphate + ADP (R08968, EC 2.7.1.162, 2.7.1.-). Catalysed by N-acetylmuramate 1-kinase: J169_03137.
- D-Fructose => D-Fructose 6-phosphate. ATP + D-Fructose <=> ADP + D-Fructose 6-phosphate (R00760, EC 2.7.1.4). Catalysed by fructokinase: J169_01707.

Name of this pathway: Biosynthesis of nucleotide sugars - Xanthomonas citri pv. citri NT17
KEGG pathway xcn01250
Class: Pathway map

Modules complete in this genome:
- CMP-KDO biosynthesis, ribulose-5P => CMP-KDO (M00063)
- UDP-Glc biosynthesis, Glc => UDP-Glc (M00549)
- dTDP-L-Rha biosynthesis, Glc-1P => dTDP-L-Rha (M00793)
- UDP-GlcNAc biosynthesis, prokaryotes, Fru-6P => UDP-GlcNAc (M00909)
- UDP-MurNAc biosynthesis, Fru-6P => UDP-MurNAc (M00995)
- UDP-GlcA/GalA biosynthesis, UDP-Glc => UDP-GlcA => UDP-GalA (M00999)
- UDP-MurNAc biosynthesis, anhMurNAc => UDP-MurNAc (M00996)
- UDP-Galf biosynthesis, UDP-Glc => UDP-Galf (M01004)
- GDP-Man biosynthesis, Fru-6P => GDP-Man (M01000)
